One subsystem of AGORA2 Enterococcus faecalis ATCC 27275, a genome-scale metabolic model of Enterococcus faecalis ATCC 27275, version 2.01: 5 reactions and 6 genes.

reaction | equation | compartment | EC | gene rule | PMID
GD1b synthase | CMP-N-acetyl-beta-neuraminate(2-) + ganglioside GM1 <=> CMP + GD1b + H+ | cytosol | - | UO9_RS08055 | -
GD2 synthase | N-Acetyl-D-galactosaminyl-1,4-beta-N-acetylneuraminyl-2,3-alpha-D- galactosyl-1,4-beta-D-glucosylceramide + CMP-N-acetyl-beta-neuraminate(2-) <=> CMP + GD2 + H+ | cytosol | - | UO9_RS08055 | -
GQ1 synthase | CMP-N-acetyl-beta-neuraminate(2-) + GT1a <=> CMP + GQ1 + H+ | cytosol | - | UO9_RS08055 | -
GT1b synthase | CMP-N-acetyl-beta-neuraminate(2-) + N-acetylneuraminosyl-D-galactosyl-N-acetyl-D-galactosaminyl-(N-acetylneuraminosyl)-D-galactosyl-D-glucosylceramide dianion <=> CMP + GT1b + H+ | cytosol | - | UO9_RS08055 | -
Sialidase, Cytosol (Neu2) | GT1b + H2O => N-acetylneuraminate + GD1b | cytosol | - | UO9_RS08245 or UO9_RS09630 or UO9_RS11125 or UO9_RS09605 or WP_002391620.1 | -

Genes: UO9_RS08055, UO9_RS08245, UO9_RS09630, UO9_RS11125, UO9_RS09605, WP_002391620.1

Subsystem: O-glycan degradation